One subsystem of AGORA2 Enterococcus faecalis V583, a genome-scale metabolic model of Enterococcus faecalis V583, version 2.01: 14 reactions and 16 genes.

- S-Adenosyl-L-homocysteine + H2O <-> Adenine + S-Ribosyl-L-homocysteine in the cytosol. S-adenosylhomocysteine nucleosidase reversible (EC 3.2.2.9), encoded by 6666666.59017.peg.2572 and 6666666.59017.peg.2572.
- S-Ribosyl-L-homocysteine -> 4,5-dihydroxy-2,3-pentanedione + L-homocysteine in the cytosol. S-ribosylhomocysteine cleavage enzyme (EC 4.4.1.21), encoded by 6666666.59017.peg.1135.
- L-homocysteine + L-serine -> L-cystathionine + H2O in the cytosol. Cystathionine Beta-Synthase (EC 4.2.1.22), encoded by 226185.9.1489_5.peg or 226185.9.267_8.peg.
- L-cystathionine + H2O -> 2-Oxobutanoate + L-cysteine + Ammonium in the cytosol. Cystathionine G-Lyase (EC 4.4.1.1), encoded by 6666666.59017.peg.276.
- H2O + O-Succinyl-L-homoserine <-> 2-Oxobutanoate + H+ + Ammonium + Succinate in the cytosol. O-succinylhomoserine lyase (elimination), reversible (EC 4.2.99.9), encoded by 6666666.59017.peg.3128.
- L-cysteine + O-Succinyl-L-homoserine <-> L-cystathionine + H+ + Succinate in the cytosol. O-succinylhomoserine lyase reversible (EC 4.2.99.9), encoded by 6666666.59017.peg.3128.
- L-cysteine + H2O -> Hydrogen sulfide + Ammonium + Pyruvate in the cytosol. Cysteine Desulfhydrase (EC 4.4.1.1), encoded by 6666666.59017.peg.276.
- O-Acetyl-L-serine + Hydrogen sulfide -> Acetate + L-cysteine + H+ in the cytosol. cysteine synthase (EC 2.5.1.47), encoded by 226185.9.1489_5.peg or 226185.9.267_8.peg.
- O-Acetyl-L-serine + Reduced thioredoxin + thiosulfate(2-) <-> Acetate + L-cysteine + H+ + Sulfite + Oxidized thioredoxin in the cytosol. cysteine synthase (Thiosulfate) (EC 2.5.1.47), encoded by 6666666.59017.peg.1526 or 6666666.59017.peg.275.
- L-Methionine Sulfoxide + Reduced thioredoxin <-> H2O + L-methionine + Oxidized thioredoxin in the cytosol. L-methionine-S-oxide reductase, reversible (EC 1.8.4.13, 1.8.4.14), encoded by 6666666.59017.peg.1618.
- ATP + H2O + L-methionine -> S-Adenosyl-L-methionine + phosphate + Diphosphate in the cytosol. Methionine Adenosyltransferase (EC 2.5.1.6), encoded by 6666666.59017.peg.756.
- 5-Methyltetrahydrofolate + L-homocysteine <-> H+ + L-methionine + 5,6,7,8-Tetrahydrofolate in the cytosol. 5-MethyltetrahydrofolateL-homocysteine S-methyltransferase (EC 2.1.1.13), no gene assigned.
- Acetyl-CoA + L-serine -> O-Acetyl-L-serine + CoA in the cytosol. Serine acetyltransferase (EC 2.3.1.30), encoded by 226185.9.1059_3.peg or 226185.9.41_1.peg.
- L-serine -> Ammonium + Pyruvate in the cytosol. L-Serine Ammonia-Lyase Ec:4.3.1.17, encoded by (6666666.59017.peg.2595 or 6666666.59017.peg.93) and (6666666.59017.peg.2594 or 6666666.59017.peg.92).

Subsystem: Methionine and cysteine metabolism